# Cardiolipin Biosynthesis CL(a-13:0/i-17:0/i-19:0/i-17:0) (SMP0047113, PW048019)

Organism: Homo sapiens
Category: Disease

## Reactions
1. NADH + Dihydroxyacetone phosphate + Hydrogen Ion => NAD + Glycerol 3-phosphate; enzyme: Glycerol-3-phosphate dehydrogenase [NAD(+)], cytoplasmic (GPD1)
2. Anteisotridecanoyl-CoA + Glycerol 3-phosphate => Coenzyme A + LPA(a-13:0/0:0); enzyme: Glycerol-3-phosphate acyltransferase 1, mitochondrial (GPAM)
3. Isoheptadecanoyl-CoA + LPA(a-13:0/0:0) => Coenzyme A + PA(a-13:0/i-17:0); enzyme: 1-acyl-sn-glycerol-3-phosphate acyltransferase epsilon (AGPAT5)
4. Cytidine triphosphate + PA(a-13:0/i-17:0) => CDP-DG(a-13:0/i-17:0) + Pyrophosphate; enzyme: Phosphatidate cytidylyltransferase 2 (CDS2); EC 2.7.7.41
5. CDP-DG(a-13:0/i-17:0) + Glycerol 3-phosphate => Cytidine monophosphate + PGP(a-13:0/i-17:0); enzyme: CDP-diacylglycerol--glycerol-3-phosphate 3-phosphatidyltransferase, mitochondrial (PGS1); EC 2.7.8.5
6. Water + PGP(a-13:0/i-17:0) => Phosphate + PG(a-13:0/i-17:0); enzyme: Phosphatidylglycerophosphatase and protein-tyrosine phosphatase 1 (PTPMT1)
7. CDP-DG(i-19:0/i-17:0) + PG(a-13:0/i-17:0) => Cytidine monophosphate + CL(a-13:0/i-17:0/i-19:0/i-17:0); enzyme: Cardiolipin synthase (CRLS1)

## Linked pathways
Glycolysis via Dihydroxyacetone phosphate

## Proteins
Phosphatidate cytidylyltransferase 2 (CDS2, O95674); Cardiolipin synthase (CRLS1, Q9UJA2); CDP-diacylglycerol--glycerol-3-phosphate 3-phosphatidyltransferase, mitochondrial (PGS1, Q32NB8); Glycerol-3-phosphate acyltransferase 1, mitochondrial (GPAM, Q9HCL2); Glycerol-3-phosphate dehydrogenase [NAD(+)], cytoplasmic (GPD1, P21695); Phosphatidylglycerophosphatase and protein-tyrosine phosphatase 1 (PTPMT1, Q8WUK0); 1-acyl-sn-glycerol-3-phosphate acyltransferase epsilon (AGPAT5, Q9NUQ2)

## Metabolites
Anteisotridecanoyl-CoA; CDP-DG(a-13:0/i-17:0); CDP-DG(i-19:0/i-17:0); CL(a-13:0/i-17:0/i-19:0/i-17:0); Coenzyme A; Cytidine monophosphate; Cytidine triphosphate; Dihydroxyacetone phosphate; Glycerol 3-phosphate; Hydrogen Ion; Isoheptadecanoyl-CoA; LPA(a-13:0/0:0); NAD; NADH; PA(a-13:0/i-17:0); PG(a-13:0/i-17:0); PGP(a-13:0/i-17:0); Phosphate; Pyrophosphate; Water

## Description
Cardiolipin (CL) is an important component of the inner mitochondrial membrane where it constitutes about 20% of the total lipid composition. It is essential for the optimal function of numerous enzymes that are involved in mitochondrial energy metabolism. (Wikipedia) Cardiolipin biosynthesis occurs mainly in the mitochondria, but there also exists an alternative synthesis route for CDP-diacylglycerol that takes place in the endoplasmic reticulum. This second route may supplement this pathway. All membrane-localized enzymes are coloured dark green in the image. First, dihydroxyacetone phosphate (or glycerone phosphate) from glycolysis is used by the cytosolic enzyme glycerol-3-phosphate dehydrogenase [NAD(+)] to synthesize sn-glycerol 3-phosphate. Second, the mitochondrial outer membrane enzyme glycerol-3-phosphate acyltransferase esterifies an acyl-group to the sn-1 position of sn-glycerol 3-phosphate to form 1-acyl-sn-glycerol 3-phosphate (lysophosphatidic acid or LPA). Third, the enzyme 1-acyl-sn-glycerol-3-phosphate acyltransferase converts LPA into phosphatidic acid (PA or 1,2-diacyl-sn-glycerol 3-phosphate) by esterifying an acyl-group to the sn-2 position of the glycerol backbone. PA is then transferred to the inner mitochondrial membrane to continue cardiolipin synthesis. Fourth, magnesium-dependent phosphatidate cytidylyltransferase catalyzes the conversion of PA into CDP-diacylglycerol. Fifth, CDP-diacylglycerol--glycerol-3-phosphate 3-phosphatidyltransferase synthesizes phosphatidylglycerophosphate (PGP). Sixth, phosphatidylglycerophosphatase and protein-tyrosine phosphatase dephosphorylates PGP to form phosphatidylglycerol (PG). Last, cardiolipin synthase catalyzes the synthesis of cardiolipin by transferring a phosphatidyl group from a second CDP-diacylglycerol to PG. It requires a divalent metal cation cofactor. Newly synthesized cardiolipins undergo remodeling, a process carried out by the enzyme tafazzin. A mutated tafazzin gene disrupts this post-synthetic remodeling and causes Barth syndrome (BTHS), an X-linked human disease (PMID: 16973164). BTHS patients seem to lack acyl specificity and consequently, many potential cardiolipin species can exist (PMID: 16226238).

## References
PMID 16678169, PMID 21173190, PMID 22409430, PMID 18238778, PMID 16460752, PMID 24549054, PMID 7772607, PMID 14702039, PMID 17974005